# Microbial metabolism in diverse environments - Chitinophaga oryzae (part 2 of 2)
KEGG pathway coy01120
Organism: Chitinophaga oryzae (Prokaryotes > Bacteria > Bacteroidota > Chitinophaga)
Derived from the reference map by orthology, which does not show that the pathway is active here.

Further reactions
Nitrous oxide <=> Nitrogen. Nitrogen + 2 Ferricytochrome c + H2O <=> Nitrous oxide + 2 Ferrocytochrome c + 2 H+ (R02804, EC 1.7.2.4). Catalysed by nitrous-oxide reductase: nosZ (HF329_17350).
Acetaldehyde <=> Acetate. Acetaldehyde + NAD+ + H2O <=> Acetate + NADH + H+ (R00710, EC 1.2.1.3). Catalysed by aldehyde dehydrogenase (NAD+): HF329_26925.
Acetaldehyde <=> Acetate. Acetaldehyde + NADP+ + H2O <=> Acetate + NADPH + H+ (R00711, EC 1.2.1.-). Catalysed by aldehyde dehydrogenase: HF329_20110.
Glycolaldehyde <=> Glycolate. Glycolaldehyde + NAD+ + H2O <=> Glycolate + NADH + H+ (R01333, EC 1.2.1.21). Catalysed by lactaldehyde dehydrogenase / glycolaldehyde dehydrogenase: HF329_03865.
Glycolate <=> Glyoxylate. Glycolate + NAD+ <=> Glyoxylate + NADH + H+ (R00717, EC 1.1.1.26, 1.1.1.29). Catalysed by glyoxylate reductase: HF329_18480; glycerate dehydrogenase: HF329_20715.
Succinate <=> Succinyl-CoA. Succinyl-CoA + Acetate <=> Acetyl-CoA + Succinate (R10343, EC 2.8.3.18). Catalysed by succinyl-CoA:acetate CoA-transferase: HF329_03060.
Fumarate + Acetoacetate <=> 4-Fumarylacetoacetate. Acetoacetate + Fumarate <=> 4-Fumarylacetoacetate + H2O (R01364, EC 3.7.1.2). Catalysed by fumarylacetoacetate (FAA) hydrolase: HF329_26665.
Pyruvate <=> Phosphoenolpyruvate. ATP + Pyruvate <=> ADP + Phosphoenolpyruvate (R00200, EC 2.7.1.40). Catalysed by pyruvate kinase: pyk (HF329_33435).
Pyruvate <=> Acetyl-CoA. Pyruvate + CoA + NAD+ <=> Acetyl-CoA + CO2 + NADH + H+ (R00209, EC 1.2.1.104). Catalysed by pyruvate dehydrogenase E1 component subunit alpha: pdhA (HF329_08060); pyruvate dehydrogenase E1 component subunit beta: HF329_32660; dihydrolipoyl dehydrogenase: lpdA (HF329_10515), lpdA (HF329_16300); pyruvate dehydrogenase E2 component (dihydrolipoyllysine-residue acetyltransferase): HF329_29485.
Succinate semialdehyde <=> Succinate. Succinate semialdehyde + NAD+ + H2O <=> Succinate + NADH + H+ (R00713, EC 1.2.1.16). Catalysed by succinate-semialdehyde dehydrogenase / glutarate-semialdehyde dehydrogenase: HF329_33425.
Succinate semialdehyde <=> Succinate. Succinate semialdehyde + NADP+ + H2O <=> Succinate + NADPH + H+ (R00714, EC 1.2.1.16, 1.2.1.79). Catalysed by succinate-semialdehyde dehydrogenase / glutarate-semialdehyde dehydrogenase: HF329_33425.
(S)-3-Hydroxybutanoyl-CoA <=> Acetoacetyl-CoA. (S)-3-Hydroxybutanoyl-CoA + NADP+ <=> Acetoacetyl-CoA + NADPH + H+ (R01976, EC 1.1.1.157). Catalysed by 3-hydroxybutyryl-CoA dehydrogenase: HF329_01730, HF329_18785, HF329_25595.
L-Glutamate <=> L-Glutamine. 2 L-Glutamate + NADP+ <=> L-Glutamine + 2-Oxoglutarate + NADPH + H+ (R00114, EC 1.4.1.13). Catalysed by glutamate synthase (NADPH) large chain: gltB; glutamate synthase (NADPH) small chain: HF329_25400.
L-Glutamate <=> 2-Oxoglutarate. L-Glutamate + NAD+ + H2O <=> 2-Oxoglutarate + Ammonia + NADH + H+ (R00243, EC 1.4.1.3). Catalysed by glutamate dehydrogenase (NAD(P)+): HF329_21500.
2-Oxoglutarate <=> Succinyl-CoA. 2-Oxoglutarate + CoA + NAD+ <=> Succinyl-CoA + CO2 + NADH + H+ (R08549, EC 1.2.1.105). Catalysed by 2-oxoglutarate dehydrogenase E1 component: HF329_30530; dihydrolipoyl dehydrogenase: lpdA; 2-oxoglutarate dehydrogenase E2 component (dihydrolipoamide succinyltransferase): odhB (HF329_30535), HF329_33485.
L-Glutamate <=> L-Glutamyl-tRNA(Glu). tRNA(Glu) + L-Glutamate + ATP <=> L-Glutamyl-tRNA(Glu) + Diphosphate + AMP (R05578, EC 6.1.1.17). Catalysed by glutamyl-tRNA synthetase: HF329_27970, HF329_30895.
L-Glutamyl-tRNA(Glu) <=> (S)-4-Amino-5-oxopentanoate. L-Glutamyl-tRNA(Glu) + NADPH + H+ <=> (S)-4-Amino-5-oxopentanoate + tRNA(Glu) + NADP+ (R04109, EC 1.2.1.70). Catalysed by glutamyl-tRNA reductase: hemA (HF329_18885).
(S)-4-Amino-5-oxopentanoate <=> 5-Aminolevulinate. 5-Aminolevulinate <=> (S)-4-Amino-5-oxopentanoate (R02272, EC 5.4.3.8). Catalysed by glutamate-1-semialdehyde 2,1-aminomutase: HF329_03190, hemL (HF329_18920), HF329_23610.
5-Aminolevulinate <=> Porphobilinogen. 2 5-Aminolevulinate <=> Porphobilinogen + 2 H2O (R00036, EC 4.2.1.24). Catalysed by porphobilinogen synthase: hemB (HF329_18915).
Porphobilinogen <=> Hydroxymethylbilane. 4 Porphobilinogen + H2O <=> Hydroxymethylbilane + 4 Ammonia (R00084, EC 2.5.1.61). Catalysed by hydroxymethylbilane synthase: hemC (HF329_18890).
Hydroxymethylbilane <=> Uroporphyrinogen III. Hydroxymethylbilane <=> Uroporphyrinogen III + H2O (R03165, EC 4.2.1.75). Catalysed by uroporphyrinogen-III synthase: HF329_18895, HF329_26735.
Uroporphyrinogen III <=> Precorrin 2. 2 S-Adenosyl-L-methionine + Uroporphyrinogen III <=> 2 S-Adenosyl-L-homocysteine + Precorrin 2 (R03194, EC 2.1.1.107). Catalysed by uroporphyrin-III C-methyltransferase: cobA (HF329_01830), cobA (HF329_31300).
3-Phospho-D-glycerate <=> 3-Phosphonooxypyruvate. 3-Phospho-D-glycerate + NAD+ <=> 3-Phosphonooxypyruvate + NADH + H+ (R01513, EC 1.1.1.95). Catalysed by D-3-phosphoglycerate dehydrogenase / 2-oxoglutarate reductase: HF329_06195, serA (HF329_07190), HF329_22745.
Glycerone phosphate <=> Methylglyoxal. Glycerone phosphate <=> Methylglyoxal + Orthophosphate (R01016, EC 4.2.3.3). Catalysed by methylglyoxal synthase: HF329_25425.
D-Ribose 5-phosphate <=> 5-Phospho-alpha-D-ribose 1-diphosphate. ATP + D-Ribose 5-phosphate <=> AMP + 5-Phospho-alpha-D-ribose 1-diphosphate (R01049, EC 2.7.6.1). Catalysed by ribose-phosphate pyrophosphokinase: HF329_21460, HF329_27400.
L-Serine <=> O-Acetyl-L-serine. L-Serine + Acetyl-CoA <=> O-Acetyl-L-serine + CoA (R00586, EC 2.3.1.30). Catalysed by serine O-acetyltransferase: HF329_32670.
L-Serine <=> 5,10-Methylenetetrahydromethanopterin. L-Serine + 5,6,7,8-Tetrahydromethanopterin <=> 5,10-Methylenetetrahydromethanopterin + Glycine + H2O (R09099, EC 2.1.2.1). Catalysed by glycine hydroxymethyltransferase: HF329_28505.
2-Phospho-D-glycerate <=> 3-Phospho-D-glycerate (R01518, EC 5.4.2.12). Catalysed by 2,3-bisphosphoglycerate-independent phosphoglycerate mutase: HF329_26785.
alpha-D-Glucose 6-phosphate <=> beta-D-Fructose 6-phosphate (R02740, EC 5.3.1.9). Catalysed by glucose-6-phosphate isomerase: pgi.
Homogentisate <=> 4-Maleylacetoacetate. Homogentisate + Oxygen <=> 4-Maleylacetoacetate (R02519, EC 1.13.11.5). Catalysed by homogentisate 1,2-dioxygenase: HF329_02540.
4-Hydroxybenzoate <=> Phenol. 4-Hydroxybenzoate <=> Phenol + CO2 (R01238, EC 4.1.1.61). Catalysed by flavin prenyltransferase: HF329_00050.
Toluene <=> o-Cresol. Toluene + Oxygen + NADH + H+ <=> o-Cresol + NAD+ + H2O (R03560, EC 1.14.13.243). Catalysed by phenol/toluene 2-monooxygenase (NADH) P5/A5: HF329_27145.
o-Cresol <=> 2,3-Dihydroxytoluene. o-Cresol + Oxygen + NADH + H+ <=> 2,3-Dihydroxytoluene + NAD+ + H2O (R03608, EC 1.14.13.243). Catalysed by phenol/toluene 2-monooxygenase (NADH) P5/A5: HF329_27145.
D-Gluconic acid <=> 6-Phospho-D-gluconate. ATP + D-Gluconic acid <=> ADP + 6-Phospho-D-gluconate (R01737, EC 2.7.1.12). Catalysed by gluconokinase: HF329_24970.
2-Dehydro-3-deoxy-D-gluconate <=> (4S)-4,6-Dihydroxy-2,5-dioxohexanoate. 2-Dehydro-3-deoxy-D-gluconate + NAD+ <=> (4S)-4,6-Dihydroxy-2,5-dioxohexanoate + NADH + H+ (R01542, EC 1.1.1.127). Catalysed by 2-dehydro-3-deoxy-D-gluconate 5-dehydrogenase: HF329_30610.
L-Aspartate 4-semialdehyde <=> (2S,4S)-4-Hydroxy-2,3,4,5-tetrahydrodipicolinate. L-Aspartate 4-semialdehyde + Pyruvate <=> (2S,4S)-4-Hydroxy-2,3,4,5-tetrahydrodipicolinate + H2O (R10147, EC 4.3.3.7). Catalysed by 4-hydroxy-tetrahydrodipicolinate synthase: HF329_03690, HF329_31210.
L-2,4-Diaminobutanoate <=> 1,3-Diaminopropane. L-2,4-Diaminobutanoate <=> 1,3-Diaminopropane + CO2 (R07650, EC 4.1.1.86). Catalysed by L-2,4-diaminobutyrate decarboxylase: HF329_04830.
3-Hydroxypimeloyl-CoA <=> 3-Oxopimeloyl-CoA. 3-Hydroxypimeloyl-CoA + NAD+ <=> 3-Oxopimeloyl-CoA + NADH + H+ (R05305, EC 1.1.1.35). Catalysed by 3-hydroxyacyl-CoA dehydrogenase: HF329_29565.
3-Oxopimeloyl-CoA <=> Glutaryl-CoA. 3-Oxopimeloyl-CoA + CoA <=> Glutaryl-CoA + Acetyl-CoA (R05586, EC 2.3.1.16). Catalysed by acetyl-CoA acyltransferase: HF329_29370.
Xanthine <=> Urate. Xanthine + NAD+ + H2O <=> Urate + NADH + H+ (R02103, EC 1.17.1.4). Catalysed by xanthine dehydrogenase YagR molybdenum-binding subunit: HF329_18580; xanthine dehydrogenase YagS FAD-binding subunit: HF329_18575; xanthine dehydrogenase YagT iron-sulfur-binding subunit: HF329_18570.
Urea <=> HCO3- + Ammonia. Urea + 2 H2O <=> HCO3- + 2 Ammonia (R13420, EC 3.5.1.5). Catalysed by urease subunit alpha: ureC (HF329_18405); urease subunit gamma: ureA (HF329_18415); urease subunit gamma/beta: ureB (HF329_18410).
Ammonia <=> L-Glutamine. ATP + L-Glutamate + Ammonia <=> ADP + Orthophosphate + L-Glutamine (R00253, EC 6.3.1.2). Catalysed by glutamine synthetase: HF329_20645.
3'-Phosphoadenylyl sulfate <=> Adenylyl sulfate. 3'-Phosphoadenylyl sulfate + H2O <=> Adenylyl sulfate + Orthophosphate (R00508, EC 3.1.3.7). Catalysed by bifunctional oligoribonuclease and PAP phosphatase NrnA: HF329_07990.
O-Succinyl-L-homoserine + Hydrogen sulfide <=> L-Homocysteine + Succinate (R01288, EC 2.5.1.-). Catalysed by O-succinylhomoserine sulfhydrylase: HF329_07075.
UDP-glucose <=> UDP-glucuronate. UDP-glucose + H2O + 2 NAD+ <=> UDP-glucuronate + 2 NADH + 2 H+ (R00286, EC 1.1.1.22). Catalysed by UDPglucose 6-dehydrogenase: HF329_04475, HF329_21550.
(R)-Lactate <=> Pyruvate. (R)-Lactate + NAD+ <=> Pyruvate + NADH + H+ (R00704, EC 1.1.1.28). Catalysed by D-lactate dehydrogenase: HF329_28010.
Ethanol <=> Acetaldehyde. Ethanol + NADP+ <=> Acetaldehyde + NADPH + H+ (R00746, EC 1.1.1.2). Catalysed by alcohol/geraniol dehydrogenase (NADP+): HF329_09070; alcohol dehydrogenase (NADP+): HF329_19275.
Ethanol <=> Acetaldehyde. Ethanol + NAD+ <=> Acetaldehyde + NADH + H+ (R00754, EC 1.1.1.1). Catalysed by alcohol dehydrogenase, propanol-preferring: HF329_03615.
D-Fructose 1-phosphate <=> Glycerone phosphate. D-Fructose 1-phosphate <=> Glycerone phosphate + D-Glyceraldehyde (R02568, EC 4.1.2.13). Catalysed by fructose-bisphosphate aldolase, class II: HF329_04575, fbaA; fructose-bisphosphate aldolase, class I: HF329_15250.
D-Glucose 1-phosphate <=> alpha-D-Glucose. D-Glucose 1-phosphate + H2O <=> alpha-D-Glucose + Orthophosphate (R00947, EC 3.1.3.10). Catalysed by glucose-1-phosphatase: HF329_25820.
alpha-D-Glucose <=> beta-D-Glucose (R01602, EC 5.1.3.3). Catalysed by aldose 1-epimerase: HF329_02235, HF329_19250.
beta-D-Glucose <=> beta-D-Glucose 6-phosphate. ATP + beta-D-Glucose <=> ADP + beta-D-Glucose 6-phosphate (R01600, EC 2.7.1.2). Catalysed by glucokinase: glk (HF329_08840); glucokinase: HF329_00260, HF329_31645.
alpha-D-Glucose <=> alpha-D-Glucose 6-phosphate. ATP + alpha-D-Glucose <=> ADP + alpha-D-Glucose 6-phosphate (R01786, EC 2.7.1.2). Catalysed by glucokinase: glk; glucokinase: HF329_00260, HF329_31645.
D-Glucose 1-phosphate <=> alpha-D-Glucose 6-phosphate (R00959, EC 5.4.2.2). Catalysed by phosphoglucomutase: HF329_01125.
Benzoyl phosphate <=> Benzoate. Benzoyl phosphate + H2O <=> Benzoate + Orthophosphate (R01421, EC 3.6.1.7). Catalysed by acylphosphatase: HF329_15990.
D-Glucuronate <=> D-Fructuronate (R01482, EC 5.3.1.12). Catalysed by glucuronate isomerase: uxaC.
Pyridoxamine <=> Pyridoxal. Pyridoxamine + H2O + Oxygen <=> Pyridoxal + Ammonia + Hydrogen peroxide (R01710, EC 1.4.3.5). Catalysed by pyridoxamine 5'-phosphate oxidase: pdxH (HF329_24575).
Pyridoxine <=> Pyridoxal. Pyridoxine + Oxygen <=> Pyridoxal + Hydrogen peroxide (R01711, EC 1.4.3.5). Catalysed by pyridoxamine 5'-phosphate oxidase: pdxH.
L-Homoserine <=> O-Phospho-L-homoserine. ATP + L-Homoserine <=> ADP + O-Phospho-L-homoserine (R01771, EC 2.7.1.39). Catalysed by homoserine kinase: HF329_02525.
O-Phospho-L-homoserine <=> L-Threonine. O-Phospho-L-homoserine + H2O <=> L-Threonine + Orthophosphate (R01466, EC 4.2.3.1). Catalysed by threonine synthase: thrC (HF329_02520), HF329_08340, HF329_16550.
L-Threonine <=> Glycine. L-Threonine <=> Glycine + Acetaldehyde (R00751, EC 4.1.2.48). Catalysed by threonine aldolase: HF329_16160.
L-Homoserine <=> L-Aspartate 4-semialdehyde. L-Homoserine + NAD+ <=> L-Aspartate 4-semialdehyde + NADH + H+ (R01773, EC 1.1.1.3). Catalysed by homoserine dehydrogenase: HF329_31835; bifunctional aspartokinase / homoserine dehydrogenase 1: thrA.
L-Homoserine <=> L-Aspartate 4-semialdehyde. L-Homoserine + NADP+ <=> L-Aspartate 4-semialdehyde + NADPH + H+ (R01775, EC 1.1.1.3). Catalysed by homoserine dehydrogenase: HF329_31835; bifunctional aspartokinase / homoserine dehydrogenase 1: thrA.
L-Homoserine <=> O-Succinyl-L-homoserine. Succinyl-CoA + L-Homoserine <=> CoA + O-Succinyl-L-homoserine (R01777, EC 2.3.1.46). Catalysed by homoserine O-acetyltransferase/O-succinyltransferase: metX (HF329_07065).
L-Rhamnose <=> L-Rhamnulose (R02437, EC 5.3.1.14). Catalysed by L-rhamnose isomerase / sugar isomerase: HF329_19860.
(S)-Lactaldehyde <=> (S)-Lactate. (S)-Lactaldehyde + NAD+ + H2O <=> (S)-Lactate + NADH + H+ (R01446, EC 1.2.1.22). Catalysed by lactaldehyde dehydrogenase / glycolaldehyde dehydrogenase: HF329_03865.
LL-2,6-Diaminoheptanedioate <=> meso-2,6-Diaminoheptanedioate (R02735, EC 5.1.1.7). Catalysed by diaminopimelate epimerase: HF329_13710.
meso-2,6-Diaminoheptanedioate <=> L-Lysine. meso-2,6-Diaminoheptanedioate <=> L-Lysine + CO2 (R00451, EC 4.1.1.20). Catalysed by diaminopimelate decarboxylase: lysA (HF329_22245).
D-Allose 6-phosphate <=> D-Allulose 6-phosphate (R09030, EC 5.3.1.6). Catalysed by ribose 5-phosphate isomerase B: rpiB.
Geraniol <=> Geranial. Geraniol + NADP+ <=> Geranial + NADPH + H+ (R03581, EC 1.1.1.183). Catalysed by alcohol/geraniol dehydrogenase (NADP+): HF329_09070.
3-Hydroxy-3-(4-methylpent-3-en-1-yl)glutaryl-CoA <=> 7-Methyl-3-oxo-6-octenoyl-CoA. 3-Hydroxy-3-(4-methylpent-3-en-1-yl)glutaryl-CoA <=> 7-Methyl-3-oxo-6-octenoyl-CoA + Acetate (R08090, EC 4.1.3.4). Catalysed by hydroxymethylglutaryl-CoA lyase: HF329_15145.
7-Methyl-3-oxo-6-octenoyl-CoA <=> 5-Methylhex-4-enoyl-CoA + Acetyl-CoA. 7-Methyl-3-oxo-6-octenoyl-CoA + CoA <=> 5-Methylhex-4-enoyl-CoA + Acetyl-CoA (R08091, EC 2.3.1.16). Catalysed by acetyl-CoA acyltransferase: HF329_29370.
(2E)-5-Methylhexa-2,4-dienoyl-CoA <=> 3-Hydroxy-5-methylhex-4-enoyl-CoA. (2E)-5-Methylhexa-2,4-dienoyl-CoA + H2O <=> 3-Hydroxy-5-methylhex-4-enoyl-CoA (R08093, EC 4.2.1.17). Catalysed by enoyl-CoA hydratase: HF329_16480.
5-Methyl-3-oxo-4-hexenoyl-CoA <=> 3-Methylcrotonyl-CoA. 5-Methyl-3-oxo-4-hexenoyl-CoA + CoA <=> 3-Methylcrotonyl-CoA + Acetyl-CoA (R08095, EC 2.3.1.16). Catalysed by acetyl-CoA acyltransferase: HF329_29370.
O-Phospho-L-serine <=> 3-Phosphonooxypyruvate. O-Phospho-L-serine + 2-Oxoglutarate <=> 3-Phosphonooxypyruvate + L-Glutamate (R04173, EC 2.6.1.52). Catalysed by phosphoserine aminotransferase: serC (HF329_23170).
2,3,4,5-Tetrahydrodipicolinate <=> (2S,4S)-4-Hydroxy-2,3,4,5-tetrahydrodipicolinate. 2,3,4,5-Tetrahydrodipicolinate + NAD+ + H2O <=> (2S,4S)-4-Hydroxy-2,3,4,5-tetrahydrodipicolinate + NADH + H+ (R04198, EC 1.17.1.8). Catalysed by 4-hydroxy-tetrahydrodipicolinate reductase: dapB (HF329_32320).
2,3,4,5-Tetrahydrodipicolinate <=> (2S,4S)-4-Hydroxy-2,3,4,5-tetrahydrodipicolinate. 2,3,4,5-Tetrahydrodipicolinate + NADP+ + H2O <=> (2S,4S)-4-Hydroxy-2,3,4,5-tetrahydrodipicolinate + NADPH + H+ (R04199, EC 1.17.1.8). Catalysed by 4-hydroxy-tetrahydrodipicolinate reductase: dapB.
Protoanemonin <=> cis-Acetylacrylate. Protoanemonin + H2O <=> cis-Acetylacrylate (R05510, EC 3.1.1.45). Catalysed by carboxymethylenebutenolidase: HF329_32610.
2,3,4,5-Tetrahydrodipicolinate <=> N-Succinyl-2-L-amino-6-oxoheptanedioate. Succinyl-CoA + 2,3,4,5-Tetrahydrodipicolinate + H2O <=> CoA + N-Succinyl-2-L-amino-6-oxoheptanedioate (R04365, EC 2.3.1.117). Catalysed by 2,3,4,5-tetrahydropyridine-2,6-dicarboxylate N-succinyltransferase: HF329_00875.
N-Succinyl-LL-2,6-diaminoheptanedioate <=> N-Succinyl-2-L-amino-6-oxoheptanedioate. N-Succinyl-LL-2,6-diaminoheptanedioate + 2-Oxoglutarate <=> N-Succinyl-2-L-amino-6-oxoheptanedioate + L-Glutamate (R04475, EC 2.6.1.17). Catalysed by acetylornithine/N-succinyldiaminopimelate aminotransferase: HF329_31695.
cis-4-Carboxymethylenebut-2-en-4-olide <=> 2-Maleylacetate. cis-4-Carboxymethylenebut-2-en-4-olide + H2O <=> 2-Maleylacetate (R03893, EC 3.1.1.45). Catalysed by carboxymethylenebutenolidase: HF329_32610.
Chloroacetaldehyde <=> Chloroacetic acid. Chloroacetaldehyde + NAD+ + H2O <=> Chloroacetic acid + NADH + H+ (R05286, EC 1.2.1.3). Catalysed by aldehyde dehydrogenase (NAD+): HF329_26925.
Chloroacetic acid <=> Glycolate. Chloroacetic acid + H2O <=> Glycolate + Hydrochloric acid (R05287, EC 3.8.1.2). Catalysed by 2-haloacid dehalogenase: HF329_18735.
trans-3-Chloro-2-propene-1-ol <=> trans-3-Chloroallyl aldehyde. trans-3-Chloro-2-propene-1-ol + NAD+ <=> trans-3-Chloroallyl aldehyde + NADH + H+ (R05233, EC 1.1.1.1). Catalysed by alcohol dehydrogenase, propanol-preferring: HF329_03615.
trans-3-Chloroallyl aldehyde <=> trans-3-Chloroacrylic acid. trans-3-Chloroallyl aldehyde + H2O <=> trans-3-Chloroacrylic acid + 2 H+ (R05237, EC 1.2.1.3). Catalysed by aldehyde dehydrogenase (NAD+): HF329_26925.
cis-3-Chloro-2-propene-1-ol <=> cis-3-Chloroallyl aldehyde. cis-3-Chloro-2-propene-1-ol + NAD+ <=> cis-3-Chloroallyl aldehyde + NADH + H+ (R05234, EC 1.1.1.1). Catalysed by alcohol dehydrogenase, propanol-preferring: HF329_03615.
cis-3-Chloroallyl aldehyde <=> cis-3-Chloroacrylic acid. cis-3-Chloroallyl aldehyde + H2O <=> cis-3-Chloroacrylic acid + 2 H+ (R05238, EC 1.2.1.3). Catalysed by aldehyde dehydrogenase (NAD+): HF329_26925.
Benzoylacetyl-CoA <=> Benzoyl-CoA. Benzoylacetyl-CoA + CoA <=> Benzoyl-CoA + Acetyl-CoA (R05506, EC 2.3.1.16). Catalysed by acetyl-CoA acyltransferase: HF329_29370.
cis-2-Chloro-4-carboxymethylenebut-2-en-1,4-olide <=> 2-Chloromaleylacetate. cis-2-Chloro-4-carboxymethylenebut-2-en-1,4-olide + H2O <=> 2-Chloromaleylacetate (R05511, EC 3.1.1.45). Catalysed by carboxymethylenebutenolidase: HF329_32610.
trans-4-Carboxymethylenebut-2-en-4-olide <=> 2-Maleylacetate. trans-4-Carboxymethylenebut-2-en-4-olide + H2O <=> 2-Maleylacetate (R06838, EC 3.1.1.45). Catalysed by carboxymethylenebutenolidase: HF329_32610.
D-Mannonate <=> 2-Dehydro-3-deoxy-D-gluconate. D-Mannonate <=> 2-Dehydro-3-deoxy-D-gluconate + H2O (R05606, EC 4.2.1.8). Catalysed by mannonate dehydratase: uxuA (HF329_21605).
N-Cyclohexylformamide <=> Cyclohexyl isocyanide. N-Cyclohexylformamide <=> Cyclohexyl isocyanide + H2O (R05771, EC 4.2.1.103). Catalysed by cyclohexyl-isocyanide hydratase: HF329_21835.
2,5-Dichloro-carboxymethylenebut-2-en-4-olide <=> 2,5-Dichloro-4-oxohex-2-enedioate. 2,5-Dichloro-carboxymethylenebut-2-en-4-olide + H2O <=> 2,5-Dichloro-4-oxohex-2-enedioate (R06835, EC 3.1.1.45). Catalysed by carboxymethylenebutenolidase: HF329_32610.
1-Hydroxymethylnaphthalene <=> 1-Naphthaldehyde. 1-Hydroxymethylnaphthalene + NAD+ <=> 1-Naphthaldehyde + NADH + H+ (R06917, EC 1.1.1.1). Catalysed by alcohol dehydrogenase, propanol-preferring: HF329_03615.
(2-Naphthyl)methanol <=> 2-Naphthaldehyde. (2-Naphthyl)methanol + NAD+ <=> 2-Naphthaldehyde + NADH + H+ (R06927, EC 1.1.1.1). Catalysed by alcohol dehydrogenase, propanol-preferring: HF329_03615.
Trinitrotoluene <=> 4-Hydroxylamino-2,6-dinitrotoluene. Trinitrotoluene + 2 NADPH + 2 H+ <=> 4-Hydroxylamino-2,6-dinitrotoluene + 2 NADP+ + H2O (R08014, EC 1.-.-.-). Catalysed by N-ethylmaleimide reductase: HF329_11650, HF329_15210, HF329_30775.
Trinitrotoluene <=> 4-Hydroxylamino-2,6-dinitrotoluene. Trinitrotoluene + 2 NADH + 2 H+ <=> 4-Hydroxylamino-2,6-dinitrotoluene + 2 NAD+ + H2O (R08017, EC 1.-.-.-). Catalysed by N-ethylmaleimide reductase: HF329_11650, HF329_15210, HF329_30775.
Trinitrotoluene <=> 2-Hydroxylamino-4,6-dinitrotoluene. Trinitrotoluene + 2 NADH + 2 H+ <=> 2-Hydroxylamino-4,6-dinitrotoluene + 2 NAD+ + H2O (R08042, EC 1.-.-.-). Catalysed by N-ethylmaleimide reductase: HF329_11650, HF329_15210, HF329_30775.
Nerol <=> cis-Citral. Nerol + NADP+ <=> cis-Citral + NADPH + H+ (R08083, EC 1.1.1.183). Catalysed by alcohol/geraniol dehydrogenase (NADP+): HF329_09070.
Links (R)-(+)-Citronellal and Citronellate. (R)-(+)-Citronellal + NAD+ + H2O <=> Citronellate + NADH + H+ (R08087, EC 1.2.1.-). Catalysed by citronellol/citronellal dehydrogenase: HF329_13255.
Links (S)-(-)-Citronellal and Citronellate. (S)-(-)-Citronellal + NAD+ + H2O <=> Citronellate + NADH + H+ (R08096, EC 1.2.1.-). Catalysed by citronellol/citronellal dehydrogenase: HF329_13255.
5-Fluoromuconolactone <=> 2-Maleylacetate. 5-Fluoromuconolactone + H2O <=> 2-Maleylacetate + Hydrofluoric acid (R08120, EC 3.1.1.45). Catalysed by carboxymethylenebutenolidase: HF329_32610.
4-Fluoromuconolactone <=> 2-Maleylacetate. 4-Fluoromuconolactone + H2O <=> 2-Maleylacetate + Hydrofluoric acid (R08121, EC 3.1.1.45). Catalysed by carboxymethylenebutenolidase: HF329_32610.
L-Fucono-1,5-lactone <=> L-Fuconate. L-Fucono-1,5-lactone + H2O <=> L-Fuconate (R10689, EC 3.1.1.120). Catalysed by L-fucono-1,5-lactonase: HF329_32150.
2,3,5-Trichlorodienelactone <=> 2,3,5-Trichloromaleylacetate. 2,3,5-Trichlorodienelactone + H2O <=> 2,3,5-Trichloromaleylacetate (R09136, EC 3.1.1.45). Catalysed by carboxymethylenebutenolidase: HF329_32610.
3-Chloro-2-methyldienelactone <=> 3-Chloro-2-methylmaleylacetate. 3-Chloro-2-methyldienelactone + H2O <=> 3-Chloro-2-methylmaleylacetate (R09220, EC 3.1.1.45). Catalysed by carboxymethylenebutenolidase: HF329_32610.
2-Chloro-5-methyl-cis-dienelactone <=> 2-Chloro-5-methylmaleylacetate. 2-Chloro-5-methyl-cis-dienelactone + H2O <=> 2-Chloro-5-methylmaleylacetate (R09222, EC 3.1.1.45). Catalysed by carboxymethylenebutenolidase: HF329_32610.
Links beta-Citronellol and (R)-(+)-Citronellal. beta-Citronellol + NAD+ <=> (R)-(+)-Citronellal + NADH + H+ (R10125, EC 1.1.1.-). Catalysed by citronellol/citronellal dehydrogenase: HF329_13255.
Links (-)-Citronellol and (S)-(-)-Citronellal. (-)-Citronellol + NAD+ <=> (S)-(-)-Citronellal + NADH + H+ (R10126, EC 1.1.1.-). Catalysed by citronellol/citronellal dehydrogenase: HF329_13255.
Methanesulfonic acid <=> Sulfite. Methanesulfonic acid + Reduced FMN + Oxygen <=> FMN + Sulfite + H2O + Formaldehyde (R10206, EC 1.14.14.34, 1.14.14.5). Catalysed by FMN reductase: HF329_04185.
beta-L-Fucopyranose <=> L-Fucono-1,5-lactone. beta-L-Fucopyranose + NADP+ <=> L-Fucono-1,5-lactone + NADPH + H+ (R13105, EC 1.1.1.435). Catalysed by L-fucose dehydrogenase: HF329_32155.
3,24-Dioxocholest-4-en-26-oyl-CoA <=> 3-Oxochol-4-en-24-oyl-CoA. 3,24-Dioxocholest-4-en-26-oyl-CoA + CoA <=> 3-Oxochol-4-en-24-oyl-CoA + Propanoyl-CoA (R13467, EC 2.3.1.16). Catalysed by acetyl-CoA acyltransferase: HF329_29370.
3,22-Dioxochol-4-en-24-oyl-CoA <=> 3-Oxopregnene-20-carboxyl-CoA. 3,22-Dioxochol-4-en-24-oyl-CoA + CoA <=> 3-Oxopregnene-20-carboxyl-CoA + Acetyl-CoA (R13471, EC 2.3.1.16). Catalysed by acetyl-CoA acyltransferase: HF329_29370.
3-[(3aS,4S,5R,7aS)-5-Hydroxy-7a-methyl-1-oxooctahydro-1H-inden-4-yl]-3-oxopropanoyl-CoA <=> (3aS,4S,5R,7aS)-5-Hydroxy-7a-methyl-1-oxooctahydro-1H-indene-4-carboxyl-CoA + Acetyl-CoA. 3-[(3aS,4S,5R,7aS)-5-Hydroxy-7a-methyl-1-oxooctahydro-1H-inden-4-yl]-3-oxopropanoyl-CoA + CoA <=> (3aS,4S,5R,7aS)-5-Hydroxy-7a-methyl-1-oxooctahydro-1H-indene-4-carboxyl-CoA + Acetyl-CoA (R13479, EC 2.3.1.16). Catalysed by acetyl-CoA acyltransferase: HF329_29370.
9-Carboxy-6-methyl-3,7-dioxononanoyl-CoA <=> 7-Carboxy-4-methyl-5-oxoheptanoyl-CoA. 9-Carboxy-6-methyl-3,7-dioxononanoyl-CoA + CoA <=> 7-Carboxy-4-methyl-5-oxoheptanoyl-CoA + Acetyl-CoA (R13483, EC 2.3.1.16). Catalysed by acetyl-CoA acyltransferase: HF329_29370.

Other genes on the map
kduI (HF329_30600): 5-dehydro-4-deoxy-D-glucuronate isomerase [K01815; EC 5.3.1.17]

Modules complete in this genome
Pentose phosphate pathway (Pentose phosphate cycle) (M00004)
Pentose phosphate pathway, oxidative phase, glucose-6P => ribulose-5P (M00006)
Pentose phosphate pathway, non-oxidative phase, fructose-6P => ribose-5P (M00007)
Assimilatory nitrate reduction, nitrate => ammonia (M00531)
Galacturonate degradation, bacteria, galacturonate => pyruvate + glyceraldehyde-3P (M00631)
CAM (Crassulacean acid metabolism), dark (M00168)
